AGORA2 Salmonella enterica subsp enterica serovar Mbandaka str 2009K 0807: Methane metabolism
Organism: Salmonella enterica subsp enterica serovar Mbandaka str 2009K 0807
5 reactions and 5 genes.

1. 6-phospho-3-hexuloisomerase (6P3HXI), EC 5.3.1.27
   D-arabino-6-Phospho-hex-3-ulose <-> D-Fructose 6-phosphate  (cytosol)
   Genes: SEEM1958_RS00955 or WP_001149561.1

2. alpha,beta-Dihydroxyethyl-TPP:formaldehyde glycolaldehydetransferase (FALDGAT)
   alpha,beta-Dihydroxyethyl-ThDP + formaldehyde <-> glycerone + H+ + Thiamine diphosphate  (cytosol)
   Genes: WP_000006777.1

3. D-Xylulose-5-phosphate:formaldehyde glycolaldehydetransferase (X5PGAT)
   formaldehyde + D-xylulose 5-phosphate(2-) <-> glycerone + Glyceraldehyde 3-phosphate  (cytosol)
   Genes: WP_000006777.1

4. formaldehyde dehydrogenase (FALDH2), EC 1.1.1, 1.1.1.284
   hydroxymethylglutathione + NAD+ <-> S-formylglutathionate(1-) + H+ + NADH  (cytosol)
   Genes: SEEM1958_RS12210

5. S-(hydroxymethyl)glutathione:NADP+ oxidoreductase (SHMGTyOX), EC 1.1.1.284
   S-(hydroxymethyl)glutathione(1-) + NADP+ <-> S-formylglutathionate(1-) + H+ + NADPH  (cytosol)
   Genes: WP_000646119.1 or SEEM1958_RS12210

Genes: SEEM1958_RS00955, WP_001149561.1, WP_000006777.1, SEEM1958_RS12210, WP_000646119.1